One subsystem of SRR9220085.asm1 (Gibbons-Lab/2021_microbiome_course_data), a genome-scale metabolic model of an organism or community that the file does not name: 10 reactions and 1 gene.
The model file names no subsystems; reactions are grouped by the subsystem or pathway that their identifiers have in BiGG, VMH, KEGG or MetaCyc, so a group may be only a fragment of its pathway.

reaction | equation | compartment | EC | gene rule | PMID
TNT nitroreductase 4 Hydroxylamino 2 6 dinitrotoluene | H+ + 2 NADPH + 2 4 6 Trinitrotoluene -> 4 Hydroxylamino 2 6 dinitrotoluene + H2O + 2 NADP+ | cytosol | - | k141_21_48 | -
2 4 6 dinitrotoluene meisenheimer dihydrideTNT derived hydroxylamines condensation | 4 Hydroxylamino 2 6 dinitrotoluene + 2 4 6 trinitrotoluene Meisenheimer dihydride complex -> N N bis 3 5 dinitrotolyl amine + H2O + Nitrite | cytosol | - | none (spontaneous) | -
N N bis 3 5 dinitrotolyl  amine extrusion pump | N N bis 3 5 dinitrotolyl amine [cytosol] + H+ [periplasm] -> N N bis 3 5 dinitrotolyl amine [extracellular space] + H+ [cytosol] | several | - | - | -
TNT nitroreductase 4 Hydroxylamino 2 6 dinitrotoluene | H+ + 2 NADH + 2 4 6 Trinitrotoluene -> 4 Hydroxylamino 2 6 dinitrotoluene + H2O + 2 NAD+ | cytosol | - | k141_21_48 | -
TNT nitroreductase 2 Hydroxylamino 4 6 dinitrotoluene | H+ + 2 NADPH + 2 4 6 Trinitrotoluene -> 2 Hydroxylamino 4 6 dinitrotoluene + H2O + 2 NADP+ | cytosol | - | k141_21_48 | -
2 4 6 dinitrotoluene meisenheimer dihydrideTNT derived hydroxylamines condensation | 2 Hydroxylamino 4 6 dinitrotoluene + 2 4 6 trinitrotoluene Meisenheimer dihydride complex -> N 2 methyl 3 5 dinitrophenyl 4 methyl 3 5 dinitroaniline + H2O + Nitrite | cytosol | - | none (spontaneous) | -
N  2 methyl 3 5 dinitrophenyl  4 methyl 3 5 dinitroaniline extrusion pump | N 2 methyl 3 5 dinitrophenyl 4 methyl 3 5 dinitroaniline [cytosol] + H+ [periplasm] -> N 2 methyl 3 5 dinitrophenyl 4 methyl 3 5 dinitroaniline [extracellular space] + H+ [cytosol] | several | - | - | -
TNT nitroreductase 2 Hydroxylamino 4 6 dinitrotoluene | H+ + 2 NADH + 2 4 6 Trinitrotoluene -> 2 Hydroxylamino 4 6 dinitrotoluene + H2O + 2 NAD+ | cytosol | - | k141_21_48 | -
TNT nitroreductase Meisenheimer monohydride complex forming | H+ + NADPH + 2 2 4 6 Trinitrotoluene -> NADP+ + 2 2 4 6 Trinitrotoluene Meisenheimer monohydride complex | cytosol | - | k141_21_48 | -
TNT nitroreductase Meisenheimer dihydride complex forming | H+ + NADPH + 2 2 4 6 Trinitrotoluene Meisenheimer monohydride complex -> NADP+ + 2 2 4 6 trinitrotoluene Meisenheimer dihydride complex | cytosol | - | k141_21_48 | -

Subsystem: Xenobiotic tolerance